# De Novo Triacylglycerol Biosynthesis TG(16:1(9Z)/22:5(7Z,10Z,13Z,16Z,19Z)/22:5(7Z,10Z,13Z,16Z,19Z)) (SMP0074537, PW075553)

Organism: Bos taurus
Category: Metabolic
Propagated by homology from PW022519

## Description
A triglyceride (TG, triacylglycerol, TAG, or triacylglyceride) is an ester derived from glycerol and three fatty acids. Triglycerides are the main constituents of body fat in humans and other animals, as well as vegetable fat. They are also present in the blood to enable the bidirectional transference of adipose fat and blood glucose from the liver, and are a major component of human skin oils (Wikipedia). De novo biosynthesis of triglycerides is also known as the phosphatidic acid pathway, and it is mainly associated with the liver and adipose tissue. All membrane-localized enzymes are coloured dark green in the image. First, dihydroxyacetone phosphate (or glycerone phosphate) from glycolysis is used by the cytosolic enzyme glycerol-3-phosphate dehydrogenase [NAD(+)] to synthesize sn-glycerol 3-phosphate. Second, the mitochondrial outer membrane enzyme glycerol-3-phosphate acyltransferase esterifies an acyl-group to the sn-1 position of sn-glycerol 3-phosphate to form 1-acyl-sn-glycerol 3-phosphate (lysophosphatidic acid or LPA). The next three steps are localized to the endoplasmic reticulum membrane. The enzyme 1-acyl-sn-glycerol-3-phosphate acyltransferase converts LPA into phosphatidic acid (1,2-diacyl-sn-glycerol 3-phosphate) by esterifying an acyl-group to the sn-2 position of the glycerol backbone. Next, magnesium-dependent phosphatidate phosphatase catalyzes the conversion of phosphatidic acid into diacylglycerol. Last, the enzyme diacylglycerol O-acyltransferase synthesizes triacylglycerol from diacylglycerol and a fatty acyl-CoA.

## Reactions and transport
1. NADH + Dihydroxyacetone phosphate + Hydrogen Ion => NAD + Glycerol 3-phosphate; catalysed by Glycerol-3-phosphate dehydrogenase [NAD(+)], cytoplasmic (GPD1)
2. Palmitoleyl-CoA + Glycerol 3-phosphate => Coenzyme A + LPA(16:1(9Z)/0:0); catalysed by Dihydroxyacetone phosphate acyltransferase (GNPAT)
3. Transport: LPA(16:1(9Z)/0:0) [Mitochondrial Outer Membrane] => LPA(16:1(9Z)/0:0) [Endoplasmic Reticulum Membrane]
4. Clupanodonoyl-CoA + LPA(16:1(9Z)/0:0) => Coenzyme A + PA(16:1(9Z)/22:5(7Z,10Z,13Z,16Z,19Z)); catalysed by 1-acyl-sn-glycerol-3-phosphate acyltransferase alpha (AGPAT1)
5. Water + PA(16:1(9Z)/22:5(7Z,10Z,13Z,16Z,19Z)) => DG(16:1(9Z)/22:5(7Z,10Z,13Z,16Z,19Z)/0:0) + Phosphate; catalysed by Lipin 1 (LPIN1)
6. Clupanodonoyl-CoA + DG(16:1(9Z)/22:5(7Z,10Z,13Z,16Z,19Z)/0:0) => Coenzyme A + TG(16:1(9Z)/22:5(7Z,10Z,13Z,16Z,19Z)/22:5(7Z,10Z,13Z,16Z,19Z)); catalysed by Diacylglycerol O-acyltransferase 1 (DGAT1)

## Linked pathways
Glycolysis via Dihydroxyacetone phosphate

## Proteins
Glycerol-3-phosphate dehydrogenase [NAD(+)], cytoplasmic (GPD1, Q5EA88); Dihydroxyacetone phosphate acyltransferase (GNPAT, A4IF87); Lipin 1 (LPIN1, E1BPE8); Diacylglycerol O-acyltransferase 1 (DGAT1, Q8MK44); 1-acyl-sn-glycerol-3-phosphate acyltransferase alpha (AGPAT1, Q95JH2)

## Metabolites
Clupanodonoyl-CoA; Coenzyme A; DG(16:1(9Z)/22:5(7Z,10Z,13Z,16Z,19Z)/0:0); Dihydroxyacetone phosphate; Glycerol 3-phosphate; Hydrogen Ion; LPA(16:1(9Z)/0:0); NAD; NADH; PA(16:1(9Z)/22:5(7Z,10Z,13Z,16Z,19Z)); Palmitoleyl-CoA; Phosphate; TG(16:1(9Z)/22:5(7Z,10Z,13Z,16Z,19Z)/22:5(7Z,10Z,13Z,16Z,19Z)); Water

## References
PMID 8944226